Fatty acid synthesis in Staphylococcus aureus subsp aureus 21178
Subsystem of AGORA2 Staphylococcus aureus subsp aureus 21178, a genome-scale metabolic model of Staphylococcus aureus subsp aureus 21178, version 2.01. It holds 124 reactions and 10 genes.

1. 2-methylpropionyl-ACPmalonyl-[acyl-carrier-protein] C-acyltransferase (decarboxylating) (3OAS2M3), EC 2.3.1.41
   2-methylpropionyl-ACP,isobutyryl-ACP + proton + Malonyl-[acyl-carrier protein] -> 4-methyl-3-oxo-pentanoyl-ACP + acyl carrier protein + Carbon dioxide  (cytosol)
   Genes: SA21178_RS07645 and SA21178_RS07650

2. 4-methyl-3-oxo-pentanoyl-ACPNADP+ oxidoreductase (3OAR4M5), EC 1.1.1.100
   4-methyl-3-oxo-pentanoyl-ACP + proton + Nicotinamide adenine dinucleotide phosphate - reduced <-> 4-methyl-3-hydroxy-pentanoyl-ACP + Nicotinamide adenine dinucleotide phosphate  (cytosol)
   Genes: SA21178_RS17765

3. 3-methylbutanoyl-ACPmalonyl-[acyl-carrier-protein] C-acyltransferase (decarboxylating) (3OAS3M4), EC 2.3.1.41
   3-methylbutanoyl-ACP,isovaleryl-ACP + proton + Malonyl-[acyl-carrier protein] -> 5-methyl-3-oxo-hexanoyl-ACP + acyl carrier protein + Carbon dioxide  (cytosol)
   Genes: SA21178_RS07645 and SA21178_RS07650

4. 5-methyl-3-oxo-hexanoyl-ACPNADP+ oxidoreductase (3OAR5M6), EC 1.1.1.100
   5-methyl-3-oxo-hexanoyl-ACP + proton + Nicotinamide adenine dinucleotide phosphate - reduced <-> 5-methyl-3-hydroxy-hexanoyl-ACP + Nicotinamide adenine dinucleotide phosphate  (cytosol)
   Genes: SA21178_RS17765

5. 5-methyl-3-hydroxy-hexanoyl-ACP hydro-lyase (3HAD5M6), EC 4.2.1.59
   5-methyl-3-hydroxy-hexanoyl-ACP -> 5-methyl-trans-hex-2-enoyl-ACP + Water  (cytosol)

6. 5-methyl-trans-hex-2-enoyl-ACPNAD+ oxidoreductase (A-specific) (EAR5M6x), EC 1.3.1.9
   5-methyl-trans-hex-2-enoyl-ACP + proton + Nicotinamide adenine dinucleotide - reduced -> 5-methyl-hexanoyl-ACP + Nicotinamide adenine dinucleotide  (cytosol)
   Genes: SA21178_RS16490

7. 5-methyl-hexanoyl-ACPmalonyl-[acyl-carrier-protein] C-acyltransferase (decarboxylating) (3OAS5M6), EC 2.3.1.41
   5-methyl-hexanoyl-ACP + proton + Malonyl-[acyl-carrier protein] -> 7-methyl-3-oxo-octanoyl-ACP + acyl carrier protein + Carbon dioxide  (cytosol)
   Genes: SA21178_RS07650 and SA21178_RS07645

8. 7-methyl-3-oxo-octanoyl-ACPNADP+ oxidoreductase (3OAR7M8), EC 1.1.1.100
   7-methyl-3-oxo-octanoyl-ACP + proton + Nicotinamide adenine dinucleotide phosphate - reduced <-> 7-methyl-3-hydroxy-octanoyl-ACP + Nicotinamide adenine dinucleotide phosphate  (cytosol)
   Genes: SA21178_RS17765

9. 7-methyl-3-hydroxy-octanoyl-ACP hydro-lyase (3HAD7M8), EC 4.2.1.59
   7-methyl-3-hydroxy-octanoyl-ACP -> 7-methyl-trans-oct-2-enoyl-ACP + Water  (cytosol)

10. 7-methyl-trans-oct-2-enoyl-ACPNAD+ oxidoreductase (A-specific) (EAR7M8x), EC 1.3.1.9
   7-methyl-trans-oct-2-enoyl-ACP + proton + Nicotinamide adenine dinucleotide - reduced -> 7-methyl-octanoyl-ACP + Nicotinamide adenine dinucleotide  (cytosol)
   Genes: SA21178_RS16490

11. 7-methyl-octanoyl-ACPmalonyl-[acyl-carrier-protein] C-acyltransferase (decarboxylating) (3OAS7M8), EC 2.3.1.41
   7-methyl-octanoyl-ACP + proton + Malonyl-[acyl-carrier protein] -> 9-methyl-3-oxo-decanoyl-ACP + acyl carrier protein + Carbon dioxide  (cytosol)
   Genes: SA21178_RS07645 and SA21178_RS07650

12. 9-methyl-3-oxo-decanoyl-ACPNADP+ oxidoreductase (3OAR9M10), EC 1.1.1.100
   9-methyl-3-oxo-decanoyl-ACP + proton + Nicotinamide adenine dinucleotide phosphate - reduced <-> 9-methyl-3-hydroxy-decanoyl-ACP + Nicotinamide adenine dinucleotide phosphate  (cytosol)
   Genes: SA21178_RS17765

13. 9-methyl-3-hydroxy-decanoyl-ACP hydro-lyase (3HAD9M10), EC 4.2.1.59
   9-methyl-3-hydroxy-decanoyl-ACP -> 9-methyl-trans-dec-2-enoyl-ACP + Water  (cytosol)

14. 9-methyl-trans-dec-2-enoyl-ACPNAD+ oxidoreductase (A-specific) (EAR9M10x), EC 1.3.1.9
   9-methyl-trans-dec-2-enoyl-ACP + proton + Nicotinamide adenine dinucleotide - reduced -> 9-methyl-decanoyl-ACP + Nicotinamide adenine dinucleotide  (cytosol)
   Genes: SA21178_RS16490

15. 9-methyl-decanoyl-ACPmalonyl-[acyl-carrier-protein] C-acyltransferase (decarboxylating) (3OAS9M10), EC 2.3.1.41
   9-methyl-decanoyl-ACP + proton + Malonyl-[acyl-carrier protein] -> 11-methyl-3-oxo-dodecanoyl-ACP + acyl carrier protein + Carbon dioxide  (cytosol)
   Genes: SA21178_RS07645 and SA21178_RS07650

16. 11-methyl-3-oxo-dodecanoyl-ACPNADP+ oxidoreductase (3OAR11M12), EC 1.1.1.100
   11-methyl-3-oxo-dodecanoyl-ACP + proton + Nicotinamide adenine dinucleotide phosphate - reduced <-> 11-methyl-3-hydroxy-dodecanoyl-ACP + Nicotinamide adenine dinucleotide phosphate  (cytosol)
   Genes: SA21178_RS17765

17. 11-methyl-3-hydroxy-dodecanoyl-ACP hydro-lyase (3HAD11M12), EC 4.2.1.59
   11-methyl-3-hydroxy-dodecanoyl-ACP -> 11-methyl-trans-dodec-2-enoyl-ACP + Water  (cytosol)

18. 11-methyl-trans-dodec-2-enoyl-ACPNAD+ oxidoreductase (A-specific) (EAR11M12x), EC 1.3.1.9
   11-methyl-trans-dodec-2-enoyl-ACP + proton + Nicotinamide adenine dinucleotide - reduced -> 11-methyl-dodecanoyl-ACP + Nicotinamide adenine dinucleotide  (cytosol)
   Genes: SA21178_RS16490

19. 11-methyl-dodecanoyl-ACPmalonyl-[acyl-carrier-protein] C-acyltransferase (decarboxylating) (3OAS11M12), EC 2.3.1.41
   11-methyl-dodecanoyl-ACP + proton + Malonyl-[acyl-carrier protein] -> 13-methyl-3-oxo-tetra-decanoyl-ACP + acyl carrier protein + Carbon dioxide  (cytosol)
   Genes: SA21178_RS07650 and SA21178_RS07645

20. 13-methyl-3-oxo-tetra-decanoyl-ACPNADP+ oxidoreductase (3OAR13M14), EC 1.1.1.100
   13-methyl-3-oxo-tetra-decanoyl-ACP + proton + Nicotinamide adenine dinucleotide phosphate - reduced <-> 13-methyl-3-hydroxy-tetra-decanoyl-ACP + Nicotinamide adenine dinucleotide phosphate  (cytosol)
   Genes: SA21178_RS17765

21. 13-methyl-3-hydroxy-tetra-decanoyl-ACP hydro-lyase (3HAD13M14), EC 4.2.1.59
   13-methyl-3-hydroxy-tetra-decanoyl-ACP -> 13-methyl-trans-tetra-dec-2-enoyl-ACP + Water  (cytosol)

22. 13-methyl-trans-tetra-dec-2-enoyl-ACPNAD+ oxidoreductase (A-specific) (EAR13M14x), EC 1.3.1.9
   13-methyl-trans-tetra-dec-2-enoyl-ACP + proton + Nicotinamide adenine dinucleotide - reduced -> 13-methyl-tetra-decanoyl-ACP + Nicotinamide adenine dinucleotide  (cytosol)
   Genes: SA21178_RS16490

23. 13-methyl-tetra-decanoyl-ACPmalonyl-[acyl-carrier-protein] C-acyltransferase (decarboxylating) (3OAS13M14), EC 2.3.1.41
   13-methyl-tetra-decanoyl-ACP + proton + Malonyl-[acyl-carrier protein] -> 15-methyl-3-oxo-hexa-decanoyl-ACP + acyl carrier protein + Carbon dioxide  (cytosol)
   Genes: SA21178_RS07650 and SA21178_RS07645

24. 15-methyl-3-oxo-hexa-decanoyl-ACPNADP+ oxidoreductase (3OAR15M16), EC 1.1.1.100
   15-methyl-3-oxo-hexa-decanoyl-ACP + proton + Nicotinamide adenine dinucleotide phosphate - reduced <-> 15-methyl-3-hydroxy-hexa-decanoyl-ACP + Nicotinamide adenine dinucleotide phosphate  (cytosol)
   Genes: SA21178_RS17765

25. 15-methyl-3-hydroxy-hexa-decanoyl-ACP hydro-lyase (3HAD15M16), EC 4.2.1.59
   15-methyl-3-hydroxy-hexa-decanoyl-ACP -> 15-methyl-trans-hexa-dec-2-enoyl-ACP + Water  (cytosol)

26. 15-methyl-trans-hexa-dec-2-enoyl-ACPNAD+ oxidoreductase (A-specific) (EAR15M16x), EC 1.3.1.9
   15-methyl-trans-hexa-dec-2-enoyl-ACP + proton + Nicotinamide adenine dinucleotide - reduced -> 15-methyl-hexa-decanoyl-ACP + Nicotinamide adenine dinucleotide  (cytosol)
   Genes: SA21178_RS16490

27. 4-methyl-3-oxo-hexanoyl-ACPmalonyl-[acyl-carrier-protein] C-acyltransferase (decarboxylating) (3OAS4M3O6), EC 2.3.1.41
   2-methylbutanoyl-ACP,2-methylbutyryl-ACP + proton + Malonyl-[acyl-carrier protein] -> 4-methyl-3-oxo-hexanoyl-ACP + acyl carrier protein + Carbon dioxide  (cytosol)
   Genes: SA21178_RS07645 and SA21178_RS07650

28. 4-methyl-3-oxo-hexanoyl-ACPNADP+ oxidoreductase (3OAR4M6), EC 1.1.1.100
   4-methyl-3-oxo-hexanoyl-ACP + proton + Nicotinamide adenine dinucleotide phosphate - reduced <-> 4-methyl-3-hydroxy-hexanoyl-ACP + Nicotinamide adenine dinucleotide phosphate  (cytosol)
   Genes: SA21178_RS17765

29. 4-methyl-3-hydroxy-hexanoyl-ACP hydro-lyase (3HAD4M6), EC 4.2.1.59
   4-methyl-3-hydroxy-hexanoyl-ACP -> 4-methyl-trans-hex-2-enoyl-ACP + Water  (cytosol)

30. 4-methyl-trans-hex-2-enoyl-ACPNAD+ oxidoreductase (A-specific) (EAR4M6x), EC 1.3.1.9
   4-methyl-trans-hex-2-enoyl-ACP + proton + Nicotinamide adenine dinucleotide - reduced -> 4-methyl-hexanoyl-ACP + Nicotinamide adenine dinucleotide  (cytosol)
   Genes: SA21178_RS16490

31. 4-methyl-hexanoyl-ACPmalonyl-[acyl-carrier-protein] C-acyltransferase (decarboxylating) (3OAS4M6), EC 2.3.1.41
   4-methyl-hexanoyl-ACP + proton + Malonyl-[acyl-carrier protein] -> 6-methyl-3-oxo-octanoyl-ACP + acyl carrier protein + Carbon dioxide  (cytosol)
   Genes: SA21178_RS07645 and SA21178_RS07650

32. 6-methyl-3-oxo-octanoyl-ACPNADP+ oxidoreductase (3OAR6M8), EC 1.1.1.100
   6-methyl-3-oxo-octanoyl-ACP + proton + Nicotinamide adenine dinucleotide phosphate - reduced <-> 6-methyl-3-hydroxy-octanoyl-ACP + Nicotinamide adenine dinucleotide phosphate  (cytosol)
   Genes: SA21178_RS17765

33. 6-methyl-3-hydroxy-octanoyl-ACP hydro-lyase (3HAD6M8), EC 4.2.1.59
   6-methyl-3-hydroxy-octanoyl-ACP -> 6-methyl-trans-oct-2-enoyl-ACP + Water  (cytosol)

34. 6-methyl-trans-oct-2-enoyl-ACPNAD+ oxidoreductase (A-specific) (EAR6M8x), EC 1.3.1.9
   6-methyl-trans-oct-2-enoyl-ACP + proton + Nicotinamide adenine dinucleotide - reduced -> 6-methyl-octanoyl-ACP + Nicotinamide adenine dinucleotide  (cytosol)
   Genes: SA21178_RS16490

35. 6-methyl-octanoyl-ACPmalonyl-[acyl-carrier-protein] C-acyltransferase (decarboxylating) (3OAS6M8), EC 2.3.1.41
   6-methyl-octanoyl-ACP + proton + Malonyl-[acyl-carrier protein] -> 8-methyl-3-oxo-decanoyl-ACP + acyl carrier protein + Carbon dioxide  (cytosol)
   Genes: SA21178_RS07645 and SA21178_RS07650

36. 8-methyl-3-oxo-decanoyl-ACPNADP+ oxidoreductase (3OAR8M10), EC 1.1.1.100
   8-methyl-3-oxo-decanoyl-ACP + proton + Nicotinamide adenine dinucleotide phosphate - reduced <-> 8-methyl-3-hydroxy-decanoyl-ACP + Nicotinamide adenine dinucleotide phosphate  (cytosol)
   Genes: SA21178_RS17765

37. 8-methyl-3-hydroxy-decanoyl-ACP hydro-lyase (3HAD8M10), EC 4.2.1.59
   8-methyl-3-hydroxy-decanoyl-ACP -> 8-methyl-trans-dec-2-enoyl-ACP + Water  (cytosol)

38. 8-methyl-trans-dec-2-enoyl-ACPNAD+ oxidoreductase (A-specific) (EAR8M10x), EC 1.3.1.9
   8-methyl-trans-dec-2-enoyl-ACP + proton + Nicotinamide adenine dinucleotide - reduced -> 8-methyl-decanoyl-ACP + Nicotinamide adenine dinucleotide  (cytosol)
   Genes: SA21178_RS16490

39. 8-methyl-decanoyl-ACPmalonyl-[acyl-carrier-protein] C-acyltransferase (decarboxylating) (3OAS8M10), EC 2.3.1.41
   8-methyl-decanoyl-ACP + proton + Malonyl-[acyl-carrier protein] -> 10-methyl-3-oxo-dodecanoyl-ACP + acyl carrier protein + Carbon dioxide  (cytosol)
   Genes: SA21178_RS07650 and SA21178_RS07645

40. 10-methyl-3-oxo-dodecanoyl-ACPNADP+ oxidoreductase (3OAR10M12), EC 1.1.1.100
   10-methyl-3-oxo-dodecanoyl-ACP + proton + Nicotinamide adenine dinucleotide phosphate - reduced <-> 10-methyl-3-hydroxy-dodecanoyl-ACP + Nicotinamide adenine dinucleotide phosphate  (cytosol)
   Genes: SA21178_RS17765

41. 10-methyl-3-hydroxy-dodecanoyl-ACP hydro-lyase (3HAD10M12), EC 4.2.1.59
   10-methyl-3-hydroxy-dodecanoyl-ACP -> 10-methyl-trans-dodec-2-enoyl-ACP + Water  (cytosol)

42. 10-methyl-trans-dodec-2-enoyl-ACPNAD+ oxidoreductase (A-specific) (EAR10M12x), EC 1.3.1.9
   10-methyl-trans-dodec-2-enoyl-ACP + proton + Nicotinamide adenine dinucleotide - reduced -> 10-methyl-dodecanoyl-ACP + Nicotinamide adenine dinucleotide  (cytosol)
   Genes: SA21178_RS16490

43. 10-methyl-dodecanoyl-ACPmalonyl-[acyl-carrier-protein] C-acyltransferase (decarboxylating) (3OAS10M12), EC 2.3.1.41
   10-methyl-dodecanoyl-ACP + proton + Malonyl-[acyl-carrier protein] -> 12-methyl-3-oxo-tetra-decanoyl-ACP + acyl carrier protein + Carbon dioxide  (cytosol)
   Genes: SA21178_RS07645 and SA21178_RS07650

44. 12-methyl-3-oxo-tetra-decanoyl-ACPNADP+ oxidoreductase (3OAR12M14), EC 1.1.1.100
   12-methyl-3-oxo-tetra-decanoyl-ACP + proton + Nicotinamide adenine dinucleotide phosphate - reduced <-> 12-methyl-3-hydroxy-tetra-decanoyl-ACP + Nicotinamide adenine dinucleotide phosphate  (cytosol)
   Genes: SA21178_RS17765

45. 12-methyl-3-hydroxy-tetra-decanoyl-ACP hydro-lyase (3HAD12M14), EC 4.2.1.59
   12-methyl-3-hydroxy-tetra-decanoyl-ACP -> 12-methyl-trans-tetra-dec-2-enoyl-ACP + Water  (cytosol)

46. 12-methyl-trans-tetra-dec-2-enoyl-ACPNAD+ oxidoreductase (A-specific) (EAR12M14x), EC 1.3.1.9
   12-methyl-trans-tetra-dec-2-enoyl-ACP + proton + Nicotinamide adenine dinucleotide - reduced -> 12-methyl-tetra-decanoyl-ACP + Nicotinamide adenine dinucleotide  (cytosol)
   Genes: SA21178_RS16490

47. 12-methyl-tetra-decanoyl-ACPmalonyl-[acyl-carrier-protein] C-acyltransferase (decarboxylating) (3OAS12M14), EC 2.3.1.41
   12-methyl-tetra-decanoyl-ACP + proton + Malonyl-[acyl-carrier protein] -> 14-methyl-3-oxo-hexa-decanoyl-ACP + acyl carrier protein + Carbon dioxide  (cytosol)
   Genes: SA21178_RS07645 and SA21178_RS07650

48. 14-methyl-3-oxo-hexa-decanoyl-ACPNADP+ oxidoreductase (3OAR14M16), EC 1.1.1.100
   14-methyl-3-oxo-hexa-decanoyl-ACP + proton + Nicotinamide adenine dinucleotide phosphate - reduced <-> 14-methyl-3-hydroxy-hexa-decanoyl-ACP + Nicotinamide adenine dinucleotide phosphate  (cytosol)
   Genes: SA21178_RS17765

49. 14-methyl-3-hydroxy-hexa-decanoyl-ACP hydro-lyase (3HAD14M16), EC 4.2.1.59
   14-methyl-3-hydroxy-hexa-decanoyl-ACP -> 14-methyl-trans-hexa-dec-2-enoyl-ACP + Water  (cytosol)

50. 14-methyl-trans-hexa-dec-2-enoyl-ACPNAD+ oxidoreductase (A-specific) (EAR14M16x), EC 1.3.1.9
   14-methyl-trans-hexa-dec-2-enoyl-ACP + proton + Nicotinamide adenine dinucleotide - reduced -> 14-methyl-hexa-decanoyl-ACP + Nicotinamide adenine dinucleotide  (cytosol)
   Genes: SA21178_RS16490

51. acyl-CoA dehydrogenase (octanoyl-CoA), reversed (ACOAD3rev), EC 1.3.8.7, 1.3.8.8
   proton + Nicotinamide adenine dinucleotide - reduced + trans-Oct-2-enoyl-CoA -> Nicotinamide adenine dinucleotide + Octanoyl-CoA (n-C8:0CoA)  (cytosol)
   Genes: SA21178_RS10525

52. acyl-CoA dehydrogenase (decanoyl-CoA), reversed (ACOAD4rev), EC 1.3.8.7, 1.3.8.8
   trans-Dec-2-enoyl-CoA + proton + Nicotinamide adenine dinucleotide - reduced -> Decanoyl-CoA (n-C10:0CoA) + Nicotinamide adenine dinucleotide  (cytosol)
   Genes: SA21178_RS10525

53. acyl-CoA dehydrogenase (dodecanoyl-CoA), reversed (ACOAD5rev), EC 1.3.8.7, 1.3.8.8
   trans-Dodec-2-enoyl-CoA + proton + Nicotinamide adenine dinucleotide - reduced -> Dodecanoyl-CoA (n-C12:0CoA) + Nicotinamide adenine dinucleotide  (cytosol)
   Genes: SA21178_RS10525

54. acyl-CoA dehydrogenase (tetradecanoyl-CoA), reversed (ACOAD6rev), EC 1.3.8.7, 1.3.8.8
   proton + Nicotinamide adenine dinucleotide - reduced + trans-Tetradec-2-enoyl-CoA -> Nicotinamide adenine dinucleotide + Tetradecanoyl-CoA (n-C14:0CoA)  (cytosol)
   Genes: SA21178_RS10525

55. acyl-CoA dehydrogenase (hexadecanoyl-CoA), irreversible (ACOAD7i), EC 1.3.8.7, 1.3.8.8
   proton + trans-Hexadec-2-enoyl-CoA + Nicotinamide adenine dinucleotide - reduced -> Nicotinamide adenine dinucleotide + Palmitoyl-CoA (n-C16:0CoA)  (cytosol)
   Genes: SA21178_RS10525

56. 10-methyl-trans-undec-2-enoyl-ACPNAD+ oxidoreductase (A-specific) (EAR10M11x), EC 1.3.1.9
   10-methyl-trans-undec-2-enoyl-ACP + proton + Nicotinamide adenine dinucleotide - reduced -> 10-methyl-undecanoyl-ACP + Nicotinamide adenine dinucleotide  (cytosol)
   Genes: SA21178_RS16490

57. 10-methyl-undecanoyl-ACPmalonyl-[acyl-carrier-protein] C-acyltransferase (decarboxylating) (3OAS10M11), EC 2.3.1.41
   10-methyl-undecanoyl-ACP + proton + Malonyl-[acyl-carrier protein] -> 12-methyl-3-oxo-tridecanoyl-ACP + acyl carrier protein + Carbon dioxide  (cytosol)
   Genes: SA21178_RS07650 and SA21178_RS07645

58. 12-methyl-3-oxo-tridecanoyl-ACPNADP+ oxidoreductase (3OAR12M13), EC 1.1.1.100
   12-methyl-3-oxo-tridecanoyl-ACP + proton + Nicotinamide adenine dinucleotide phosphate - reduced <-> 12-methyl-3-hydroxy-tridecanoyl-ACP + Nicotinamide adenine dinucleotide phosphate  (cytosol)
   Genes: SA21178_RS17765

59. 12-methyl-trans-tridec-2-enoyl-ACPNAD+ oxidoreductase (A-specific) (EAR12M13x), EC 1.3.1.9
   12-methyl-trans-tridec-2-enoyl-ACP + proton + Nicotinamide adenine dinucleotide - reduced -> 12-methyl-tridecanoyl-ACP + Nicotinamide adenine dinucleotide  (cytosol)
   Genes: SA21178_RS16490

60. 12-methyl-tridecanoyl-ACPmalonyl-[acyl-carrier-protein] C-acyltransferase (decarboxylating) (3OAS12M13), EC 2.3.1.41
   12-methyl-tridecanoyl-ACP + proton + Malonyl-[acyl-carrier protein] -> 14-methyl-3-oxo-pentadecanoyl-ACP + acyl carrier protein + Carbon dioxide  (cytosol)
   Genes: SA21178_RS07650 and SA21178_RS07645

61. 14-methyl-3-oxo-pentadecanoyl-ACPNADP+ oxidoreductase (3OAR14M15), EC 1.1.1.100
   14-methyl-3-oxo-pentadecanoyl-ACP + proton + Nicotinamide adenine dinucleotide phosphate - reduced <-> 14-methyl-3-hydroxy-pentadecanoyl-ACP + Nicotinamide adenine dinucleotide phosphate  (cytosol)
   Genes: SA21178_RS17765

62. 14-methyl-trans-pentadec-2-enoyl-ACPNAD+ oxidoreductase (A-specific) (EAR14M15x), EC 1.3.1.9
   14-methyl-trans-pentadec-2-enoyl-ACP + proton + Nicotinamide adenine dinucleotide - reduced -> 14-methyl-pentadecanoyl-ACP + Nicotinamide adenine dinucleotide  (cytosol)
   Genes: SA21178_RS16490

63. 4-methyl-trans-pent-2-enoyl-ACPNAD+ oxidoreductase (A-specific) (EAR4M5x), EC 1.3.1.9
   4-methyl-trans-pent-2-enoyl-ACP + proton + Nicotinamide adenine dinucleotide - reduced -> 4-methyl-pentanoyl-ACP + Nicotinamide adenine dinucleotide  (cytosol)
   Genes: SA21178_RS16490

64. 4-methyl-pentanoyl-ACPmalonyl-[acyl-carrier-protein] C-acyltransferase (decarboxylating) (3OAS4M5), EC 2.3.1.41
   4-methyl-pentanoyl-ACP + proton + Malonyl-[acyl-carrier protein] -> 6-methyl-3-oxo-heptanoyl-ACP + acyl carrier protein + Carbon dioxide  (cytosol)
   Genes: SA21178_RS07645 and SA21178_RS07650

65. 6-methyl-3-oxo-heptanoyl-ACPNADP+ oxidoreductase (3OAR6M7), EC 1.1.1.100
   6-methyl-3-oxo-heptanoyl-ACP + proton + Nicotinamide adenine dinucleotide phosphate - reduced <-> 6-methyl-3-hydroxy-heptanoyl-ACP + Nicotinamide adenine dinucleotide phosphate  (cytosol)
   Genes: SA21178_RS17765

66. 6-methyl-trans-hept-2-enoyl-ACPNAD+ oxidoreductase (A-specific) (EAR6M7x), EC 1.3.1.9
   6-methyl-trans-hept-2-enoyl-ACP + proton + Nicotinamide adenine dinucleotide - reduced -> 6-methyl-heptanoyl-ACP + Nicotinamide adenine dinucleotide  (cytosol)
   Genes: SA21178_RS16490

67. 6-methyl-heptanoyl-ACPmalonyl-[acyl-carrier-protein] C-acyltransferase (decarboxylating) (3OAS6M7), EC 2.3.1.41
   6-methyl-heptanoyl-ACP + proton + Malonyl-[acyl-carrier protein] -> 8-methyl-3-oxo-nonanoyl-ACP + acyl carrier protein + Carbon dioxide  (cytosol)
   Genes: SA21178_RS07645 and SA21178_RS07650

68. 8-methyl-3-oxo-nonanoyl-ACPNADP+ oxidoreductase (3OAR8M9), EC 1.1.1.100
   8-methyl-3-oxo-nonanoyl-ACP + proton + Nicotinamide adenine dinucleotide phosphate - reduced <-> 8-methyl-3-hydroxy-nonanoyl-ACP + Nicotinamide adenine dinucleotide phosphate  (cytosol)
   Genes: SA21178_RS17765

69. 8-methyl-trans-non-2-enoyl-ACPNAD+ oxidoreductase (A-specific) (EAR8M9x), EC 1.3.1.9
   8-methyl-trans-non-2-enoyl-ACP + proton + Nicotinamide adenine dinucleotide - reduced -> 8-methyl-nonanoyl-ACP + Nicotinamide adenine dinucleotide  (cytosol)
   Genes: SA21178_RS16490

70. 8-methyl-nonanoyl-ACPmalonyl-[acyl-carrier-protein] C-acyltransferase (decarboxylating) (3OAS8M9), EC 2.3.1.41
   8-methyl-nonanoyl-ACP + proton + Malonyl-[acyl-carrier protein] -> 10-methyl-3-oxo-undecanoyl-ACP + acyl carrier protein + Carbon dioxide  (cytosol)
   Genes: SA21178_RS07645 and SA21178_RS07650

71. 10-methyl-3-oxo-undecanoyl-ACPNADP+ oxidoreductase (3OAR10M11), EC 1.1.1.100
   10-methyl-3-oxo-undecanoyl-ACP + proton + Nicotinamide adenine dinucleotide phosphate - reduced <-> 10-methyl-3-hydroxy-undecanoyl-ACP + Nicotinamide adenine dinucleotide phosphate  (cytosol)
   Genes: SA21178_RS17765

72. 2-Methylprop-2-enoyl-CoA (2-Methylbut-2-enoyl-CoA) (ECOAH9), EC 4.2.1.17
   2-methylcrotonoyl-CoA(4-) + Water <-> (2S,3S)-3-hydroxy-2-methylbutanoyl-CoA(4-)  (cytosol)
   Genes: SA21178_RS15460

73. 3-hydroxyacyl-CoA dehydrogenase (2-Methylacetoacetyl-CoA) (HACD9), EC 1.1.1.35
   (2S,3S)-3-hydroxy-2-methylbutanoyl-CoA(4-) + Nicotinamide adenine dinucleotide <-> 2-methylacetoacetyl-CoA(4-) + proton + Nicotinamide adenine dinucleotide - reduced  (cytosol)
   Genes: (SA21178_RS15460 or SA21178_RS10845) and SA21178_RS15460

74. Fatty-Acid- Coenzyme A Ligase (Tetradecanoate) (FACOAL140i), EC 6.2.1.3
   ATP + Coenzyme A + tetradecanoate (n-C14:0) -> AMP + Diphosphate + Tetradecanoyl-CoA (n-C14:0CoA)  (cytosol)
   Genes: SA21178_RS15695 or SA21178_RS15450 or SA21178_RS13855

75. C160 Fatty Acid Activation (FACOAL160i), EC 6.2.1.3
   ATP + Coenzyme A + Hexadecanoate (n-C16:0) -> AMP + Palmitoyl-CoA (n-C16:0CoA) + Diphosphate  (cytosol)
   Genes: SA21178_RS13855 or SA21178_RS15450 or SA21178_RS15695

76. Fatty-Acid- Coenzyme A Ligase (Hexadecenoate) (FACOAL161)
   ATP + Coenzyme A + Hexadecenoate (n-C16:1) <-> AMP + Hexadecenoyl-CoA (n-C16:1CoA) + Diphosphate  (cytosol)
   Genes: SA21178_RS15695 or SA21178_RS15450 or SA21178_RS13855

77. C180 Fatty Acid Activation (FACOAL180i), EC 6.2.1.3
   ATP + Coenzyme A + octadecanoate (n-C18:0) -> AMP + Diphosphate + Stearoyl-CoA (n-C18:0CoA)  (cytosol)
   Genes: SA21178_RS13855 or SA21178_RS15695 or SA21178_RS15450

78. C181 Fatty Acid Activation (FACOAL181i), EC 6.2.1.3
   ATP + Coenzyme A + octadecenoate (n-C18:1) -> AMP + Octadecenoyl-CoA (n-C18:1CoA) + Diphosphate  (cytosol)
   Genes: SA21178_RS15450 or SA21178_RS15695 or SA21178_RS13855

79. fatty-acid--CoA ligase (ANTEISO15) (FACOALAI15), EC 6.2.1.3
   ATP + Coenzyme A + Fatty acid (Anteiso-C15:0) <-> fa4coa,Anteiso-C15:0 CoA Anteisopentadecanoyl-CoA + AMP + Diphosphate  (cytosol)
   Genes: SA21178_RS15450 or SA21178_RS15695 or SA21178_RS13855

80. fatty-acid--CoA ligase (ANTEISO17) (FACOALAI17), EC 6.2.1.3
   ATP + Coenzyme A + Fatty acid (Anteiso-C17:0) <-> fa12coa,Anteiso-C17:0 CoA Anteisoheptadecanoyl-CoA + AMP + Diphosphate  (cytosol)
   Genes: SA21178_RS15450 or SA21178_RS15695 or SA21178_RS13855

81. fatty-acid--CoA ligase (ISO14) (FACOALI14), EC 6.2.1.3
   ATP + Coenzyme A + Fatty acid (Iso-C14:0) <-> AMP + fa1coa,Iso-C14:0 CoA Isotetradecanoyl-CoA + Diphosphate  (cytosol)
   Genes: SA21178_RS15695 or SA21178_RS15450 or SA21178_RS13855

82. fatty-acid--CoA ligase (ISO15) (FACOALI15), EC 6.2.1.3
   ATP + Coenzyme A + Fatty acid (Iso-C15:0) <-> AMP + fa3coa,Iso-C15:0 CoA Isopentadecanoyl-CoA + Diphosphate  (cytosol)
   Genes: SA21178_RS15695 or SA21178_RS15450 or SA21178_RS13855

83. fatty-acid--CoA ligase (ISO16) (FACOALI16), EC 6.2.1.3
   ATP + Coenzyme A + Fatty acid (iso-C16:0) <-> AMP + fa6coa,Iso-C16:0 CoA Isohexadecanoyl-CoA + Diphosphate  (cytosol)
   Genes: SA21178_RS13855 or SA21178_RS15695 or SA21178_RS15450

84. fatty-acid--CoA ligase (ISO17) (FACOALI17), EC 6.2.1.3
   ATP + Coenzyme A + Fatty acid (Iso-C17:0) <-> AMP + fa11coa, Iso-C17:0 CoA Isoheptadecanoyl-CoA + Diphosphate  (cytosol)
   Genes: SA21178_RS15450 or SA21178_RS15695 or SA21178_RS13855

85. 3-hydroxyacyl-CoA dehydrogenase (acetoacetyl-CoA) (HACD1), EC 1.1.1.35
   Acetoacetyl-CoA + proton + Nicotinamide adenine dinucleotide - reduced <-> (S)-3-hydroxybutanoyl-CoA(4-) + Nicotinamide adenine dinucleotide  (cytosol)
   Genes: (SA21178_RS10845 or SA21178_RS15460) and SA21178_RS15460

86. 3-hydroxyacyl-CoA dehydrogenase (3-oxohexanoyl-CoA) (HACD2), EC 1.1.1.35
   3-Oxohexanoyl-CoA + proton + Nicotinamide adenine dinucleotide - reduced <-> (S)-3-Hydroxyhexanoyl-CoA + Nicotinamide adenine dinucleotide  (cytosol)
   Genes: (SA21178_RS10845 or SA21178_RS15460) and SA21178_RS15460

87. 3-hydroxyacyl-CoA dehydrogenase (3-oxooctanoyl-CoA) (HACD3), EC 1.1.1.35
   3-Oxooctanoyl-CoA + proton + Nicotinamide adenine dinucleotide - reduced <-> (S)-3-Hydroxyoctanoyl-CoA + Nicotinamide adenine dinucleotide  (cytosol)
   Genes: (SA21178_RS10845 or SA21178_RS15460) and SA21178_RS15460

88. 3-hydroxyacyl-CoA dehydrogenase (3-oxodecanoyl-CoA) (HACD4), EC 1.1.1.35
   3-Oxodecanoyl-CoA + proton + Nicotinamide adenine dinucleotide - reduced <-> (S)-3-Hydroxydecanoyl-CoA + Nicotinamide adenine dinucleotide  (cytosol)
   Genes: SA21178_RS15460 and (SA21178_RS10845 or SA21178_RS15460)

89. 3-hydroxyacyl-CoA dehydrogenase (3-oxododecanoyl-CoA) (HACD5), EC 1.1.1.35
   3-Oxododecanoyl-CoA + proton + Nicotinamide adenine dinucleotide - reduced <-> (S)-3-Hydroxydodecanoyl-CoA + Nicotinamide adenine dinucleotide  (cytosol)
   Genes: SA21178_RS15460 and (SA21178_RS10845 or SA21178_RS15460)

90. 3-hydroxyacyl-CoA dehydrogenase (3-oxotetradecanoyl-CoA) (HACD6), EC 1.1.1.35
   3-Oxotetradecanoyl-CoA + proton + Nicotinamide adenine dinucleotide - reduced <-> (S)-3-Hydroxytetradecanoyl-CoA + Nicotinamide adenine dinucleotide  (cytosol)
   Genes: SA21178_RS15460 and (SA21178_RS15460 or SA21178_RS10845)

91. 3-hydroxyacyl-CoA dehydrogenase (3-oxohexadecanoyl-CoA) (HACD7), EC 1.1.1.35
   3-oxopalmitoyl-CoA(4-) + proton + Nicotinamide adenine dinucleotide - reduced <-> (S)-3-Hydroxyhexadecanoyl-CoA + Nicotinamide adenine dinucleotide  (cytosol)
   Genes: SA21178_RS15460 and (SA21178_RS15460 or SA21178_RS10845)

92. 3-hydroxyadipyl-CoA dehydrogenase (NADH) (HADPCOADH3), EC 1.1.1.35
   (3S)-3-Hydroxyadipyl-CoA + Nicotinamide adenine dinucleotide -> proton + Nicotinamide adenine dinucleotide - reduced + 3-Oxoadipyl-CoA  (cytosol)
   Genes: SA21178_RS15460 and (SA21178_RS10845 or SA21178_RS15460)

93. beta-ketoacyl-ACP synthase (KAS14), EC 2.3.1.41
   Acetyl-ACP + proton + Malonyl-[acyl-carrier protein] -> acyl carrier protein + Acetoacetyl-ACP + Carbon dioxide  (cytosol)
   Genes: SA21178_RS07645 and SA21178_RS07650

94. 3-oxoacyl-[acyl-carrier-protein] reductase (n-C4:0) (3OAR40), EC 1.1.1.100
   Acetoacetyl-ACP + proton + Nicotinamide adenine dinucleotide phosphate - reduced <-> (3R)-3-Hydroxyacyl-[acyl-carrier protein] + Nicotinamide adenine dinucleotide phosphate  (cytosol)
   Genes: SA21178_RS17765

95. 3-hydroxyacyl-[acyl-carrier-protein] dehydratase (n-C4:0) (3HAD40), EC 4.2.1.59
   (3R)-3-Hydroxyacyl-[acyl-carrier protein] -> But-2-enoyl-[acyl-carrier protein] + Water  (cytosol)

96. enoyl-[acyl-carrier-protein] reductase (NADH) (n-C4:0) (EAR40x), EC 1.3.1.9
   But-2-enoyl-[acyl-carrier protein] + proton + Nicotinamide adenine dinucleotide - reduced -> Butyryl-ACP (n-C4:0ACP) + Nicotinamide adenine dinucleotide  (cytosol)
   Genes: SA21178_RS16490

97. 3-oxoacyl-[acyl-carrier-protein] synthase (n-C6:0) (3OAS60), EC 2.3.1.41
   Butyryl-ACP (n-C4:0ACP) + proton + Malonyl-[acyl-carrier protein] -> 3-Oxohexanoyl-[acyl-carrier protein] + acyl carrier protein + Carbon dioxide  (cytosol)
   Genes: SA21178_RS07645 and SA21178_RS07650

98. 3-oxoacyl-[acyl-carrier-protein] reductase (n-C6:0) (3OAR60), EC 1.1.1.100
   3-Oxohexanoyl-[acyl-carrier protein] + proton + Nicotinamide adenine dinucleotide phosphate - reduced <-> (R)-3-Hydroxyhexanoyl-[acyl-carrier protein] + Nicotinamide adenine dinucleotide phosphate  (cytosol)
   Genes: SA21178_RS17765

99. 3-hydroxyacyl-[acyl-carrier-protein] dehydratase (n-C6:0) (3HAD60), EC 4.2.1.59
   (R)-3-Hydroxyhexanoyl-[acyl-carrier protein] -> Water + trans-Hex-2-enoyl-[acyl-carrier protein]  (cytosol)

100. enoyl-[acyl-carrier-protein] reductase (NADH) (n-C6:0) (EAR60x), EC 1.3.1.9
   proton + Nicotinamide adenine dinucleotide - reduced + trans-Hex-2-enoyl-[acyl-carrier protein] -> Hexanoyl-ACP (n-C6:0ACP) + Nicotinamide adenine dinucleotide  (cytosol)
   Genes: SA21178_RS16490

101. 3-oxoacyl-[acyl-carrier-protein] synthase (n-C8:0) (3OAS80), EC 2.3.1.41
   proton + Hexanoyl-ACP (n-C6:0ACP) + Malonyl-[acyl-carrier protein] -> 3-Oxooctanoyl-[acyl-carrier protein] + acyl carrier protein + Carbon dioxide  (cytosol)
   Genes: SA21178_RS07645 and SA21178_RS07650

102. 3-oxoacyl-[acyl-carrier-protein] reductase (n-C8:0) (3OAR80), EC 1.1.1.100
   3-Oxooctanoyl-[acyl-carrier protein] + proton + Nicotinamide adenine dinucleotide phosphate - reduced <-> (R)-3-Hydroxyoctanoyl-[acyl-carrier protein] + Nicotinamide adenine dinucleotide phosphate  (cytosol)
   Genes: SA21178_RS17765

103. 3-hydroxyacyl-[acyl-carrier-protein] dehydratase (n-C8:0) (3HAD80), EC 4.2.1.59
   (R)-3-Hydroxyoctanoyl-[acyl-carrier protein] -> Water + trans-Oct-2-enoyl-[acyl-carrier protein]  (cytosol)

104. enoyl-[acyl-carrier-protein] reductase (NADH) (n-C8:0) (EAR80x), EC 1.3.1.9
   proton + Nicotinamide adenine dinucleotide - reduced + trans-Oct-2-enoyl-[acyl-carrier protein] -> Nicotinamide adenine dinucleotide + Octanoyl-ACP (n-C8:0ACP)  (cytosol)
   Genes: SA21178_RS16490

105. 3-oxoacyl-[acyl-carrier-protein] synthase (n-C10:0) (3OAS100), EC 2.3.1.41
   proton + Malonyl-[acyl-carrier protein] + Octanoyl-ACP (n-C8:0ACP) -> 3-Oxodecanoyl-[acyl-carrier protein] + acyl carrier protein + Carbon dioxide  (cytosol)
   Genes: SA21178_RS07650 and SA21178_RS07645

106. 3-oxoacyl-[acyl-carrier-protein] reductase (n-C10:0) (3OAR100), EC 1.1.1.100
   3-Oxodecanoyl-[acyl-carrier protein] + proton + Nicotinamide adenine dinucleotide phosphate - reduced <-> (R)-3-Hydroxydecanoyl-[acyl-carrier protein] + Nicotinamide adenine dinucleotide phosphate  (cytosol)
   Genes: SA21178_RS17765

107. 3-hydroxyacyl-[acyl-carrier-protein] dehydratase (n-C10:0) (3HAD100), EC 4.2.1.59
   (R)-3-Hydroxydecanoyl-[acyl-carrier protein] -> Water + trans-Dec-2-enoyl-[acyl-carrier protein]  (cytosol)

108. enoyl-[acyl-carrier-protein] reductase (NADH) (n-C10:0) (EAR100x), EC 1.3.1.9
   proton + Nicotinamide adenine dinucleotide - reduced + trans-Dec-2-enoyl-[acyl-carrier protein] -> Decanoyl-ACP (n-C10:0ACP) + Nicotinamide adenine dinucleotide  (cytosol)
   Genes: SA21178_RS16490

109. 3-oxoacyl-[acyl-carrier-protein] synthase (n-C12:0) (3OAS120), EC 2.3.1.41
   Decanoyl-ACP (n-C10:0ACP) + proton + Malonyl-[acyl-carrier protein] -> 3-Oxododecanoyl-[acyl-carrier protein] + acyl carrier protein + Carbon dioxide  (cytosol)
   Genes: SA21178_RS07645 and SA21178_RS07650

110. 3-oxoacyl-[acyl-carrier-protein] reductase (n-C12:0) (3OAR120), EC 1.1.1.100
   3-Oxododecanoyl-[acyl-carrier protein] + proton + Nicotinamide adenine dinucleotide phosphate - reduced <-> (R)-3-Hydroxydodecanoyl-[acyl-carrier protein] + Nicotinamide adenine dinucleotide phosphate  (cytosol)
   Genes: SA21178_RS17765

111. 3-hydroxyacyl-[acyl-carrier-protein] dehydratase (n-C12:0) (3HAD120), EC 4.2.1.59
   (R)-3-Hydroxydodecanoyl-[acyl-carrier protein] -> Water + trans-Dodec-2-enoyl-[acyl-carrier protein]  (cytosol)

112. enoyl-[acyl-carrier-protein] reductase (NADH) (n-C12:0) (EAR120x), EC 1.3.1.9
   proton + Nicotinamide adenine dinucleotide - reduced + trans-Dodec-2-enoyl-[acyl-carrier protein] -> Dodecanoyl-ACP (n-C12:0ACP) + Nicotinamide adenine dinucleotide  (cytosol)
   Genes: SA21178_RS16490

113. 3-oxoacyl-[acyl-carrier-protein] synthase (n-C14:0) (3OAS140), EC 2.3.1.41
   Dodecanoyl-ACP (n-C12:0ACP) + proton + Malonyl-[acyl-carrier protein] -> 3-Oxotetradecanoyl-[acyl-carrier protein] + acyl carrier protein + Carbon dioxide  (cytosol)
   Genes: SA21178_RS07650 and SA21178_RS07645

114. 3-oxoacyl-[acyl-carrier-protein] reductase (n-C14:0) (3OAR140), EC 1.1.1.100
   3-Oxotetradecanoyl-[acyl-carrier protein] + proton + Nicotinamide adenine dinucleotide phosphate - reduced <-> (R)-3-Hydroxytetradecanoyl-[acyl-carrier protein] + Nicotinamide adenine dinucleotide phosphate  (cytosol)
   Genes: SA21178_RS17765

115. 3-hydroxyacyl-[acyl-carrier-protein] dehydratase (n-C14:0) (3HAD140), EC 4.2.1.59
   (R)-3-Hydroxytetradecanoyl-[acyl-carrier protein] -> Water + trans-Tetradec-2-enoyl-[acyl-carrier protein]  (cytosol)

116. enoyl-[acyl-carrier-protein] reductase (NADH) (n-C14:0) (EAR140x), EC 1.3.1.9
   proton + Nicotinamide adenine dinucleotide - reduced + trans-Tetradec-2-enoyl-[acyl-carrier protein] -> Myristoyl-ACP (n-C14:0ACP) + Nicotinamide adenine dinucleotide  (cytosol)
   Genes: SA21178_RS16490

117. 3-oxoacyl-[acyl-carrier-protein] synthase (n-C16:0) (3OAS160), EC 2.3.1.41
   proton + Malonyl-[acyl-carrier protein] + Myristoyl-ACP (n-C14:0ACP) -> 3-Oxohexadecanoyl-[acyl-carrier protein] + acyl carrier protein + Carbon dioxide  (cytosol)
   Genes: SA21178_RS07650 and SA21178_RS07645

118. 3-oxoacyl-[acyl-carrier-protein] reductase (n-C16:0) (3OAR160), EC 1.1.1.100
   3-Oxohexadecanoyl-[acyl-carrier protein] + proton + Nicotinamide adenine dinucleotide phosphate - reduced <-> R-3-hydroxypalmitoyl-[acyl-carrier protein] + Nicotinamide adenine dinucleotide phosphate  (cytosol)
   Genes: SA21178_RS17765

119. 3-hydroxyacyl-[acyl-carrier-protein] dehydratase (n-C16:0) (3HAD160), EC 4.2.1.59
   R-3-hydroxypalmitoyl-[acyl-carrier protein] -> Water + trans-Hexadec-2-enoyl-[acyl-carrier protein]  (cytosol)

120. enoyl-[acyl-carrier-protein] reductase (NADH) (n-C16:0) (EAR160x), EC 1.3.1.9
   proton + Nicotinamide adenine dinucleotide - reduced + trans-Hexadec-2-enoyl-[acyl-carrier protein] -> Nicotinamide adenine dinucleotide + Palmitoyl-ACP (n-C16:0ACP)  (cytosol)
   Genes: SA21178_RS16490

121. 3-oxoacyl-[acyl-carrier-protein] synthase (n-C18:0) (3OAS180), EC 2.3.1.41
   proton + Malonyl-[acyl-carrier protein] + Palmitoyl-ACP (n-C16:0ACP) -> 3-Oxooctadecanoyl-[acyl-carrier protein] + acyl carrier protein + Carbon dioxide  (cytosol)
   Genes: SA21178_RS07645 and SA21178_RS07650

122. 3-oxoacyl-[acyl-carrier-protein] reductase (n-C18:0) (3OAR180), EC 1.1.1.100
   3-Oxooctadecanoyl-[acyl-carrier protein] + proton + Nicotinamide adenine dinucleotide phosphate - reduced <-> (R)-3-Hydroxyoctadecanoyl-[acyl-carrier protein] + Nicotinamide adenine dinucleotide phosphate  (cytosol)
   Genes: SA21178_RS17765

123. 3-hydroxyacyl-[acyl-carrier-protein] dehydratase (n-C18:0) (3HAD180), EC 4.2.1.59
   (R)-3-Hydroxyoctadecanoyl-[acyl-carrier protein] -> Water + trans-octadec-2-enoyl-[acyl-carrier protein]  (cytosol)

124. enoyl-[acyl-carrier-protein] reductase (NADH) (n-C18:0) (EAR180x), EC 1.3.1.9
   proton + Nicotinamide adenine dinucleotide - reduced + trans-octadec-2-enoyl-[acyl-carrier protein] -> Nicotinamide adenine dinucleotide + Octadecanoyl-ACP (n-C18:0ACP)  (cytosol)
   Genes: SA21178_RS16490

Genes: SA21178_RS17765, SA21178_RS07650, SA21178_RS07645, SA21178_RS10525, SA21178_RS16490, SA21178_RS15460, SA21178_RS15695, SA21178_RS15450, SA21178_RS13855, SA21178_RS10845